One subsystem of AGORA2 Enterococcus faecalis TX2137, a genome-scale metabolic model of Enterococcus faecalis TX2137, version 2.01: 6 reactions and 8 genes.

reaction | equation | compartment | EC | gene rule | PMID
L-Glutamate 5-Semialdehyde Dehydratase (Spontaneous) | L-Glutamate 5-semialdehyde => 1-Pyrroline-5-carboxylate + H2O + H+ | cytosol | - | - | -
Glycine Amidinotransferase, Cytosolic | L-arginine + Glycine <=> guanidinoacetic acid + Ornithine | cytosol | 2.1.4.1 | HMPREF9494_RS11170 | -
ornithine carbamoyltransferase | Carbamoyl phosphate + Ornithine <=> L-citrulline + H+ + phosphate | cytosol | 2.1.3.3 | 749491.3.1363_21.peg or 749491.3.2599_21.peg | -
L Citrulline N5 carbamoyldihydrolase | L-citrulline + H2O + 2 H+ => CO2 + Ammonium + Ornithine | cytosol | - | WP_002367364.1 or WP_002355428.1 or HMPREF9494_RS12560 | -
Ornithine Decarboxylase | H+ + Ornithine => CO2 + Putrescine | cytosol | 4.1.1.17 | HMPREF9494_RS07450 or WP_002378303.1 | -
Spermidine Synthase | S-Adenosylmethioninamine + Putrescine => 5-Methylthioadenosine + H+ + Spermidine | cytosol | 2.5.1.16 | - | -

Genes: WP_002367364.1, WP_002355428.1, HMPREF9494_RS12560, HMPREF9494_RS11170, 749491.3.1363_21.peg, 749491.3.2599_21.peg, HMPREF9494_RS07450, WP_002378303.1

Subsystem: Urea cycle